Transport, extracellular in Marinospirillum alkaliphilum DSM 21637
Subsystem of EMBL GEMs Marinospirillum alkaliphilum DSM 21637, a genome-scale metabolic model of Marinospirillum alkaliphilum DSM 21637. It holds 22 reactions and 17 genes.
The model file names no subsystems; reactions are grouped by the subsystem or pathway that their identifiers have in BiGG, VMH, KEGG or MetaCyc, so a group may be only a fragment of its pathway.

1. Acetaldehyde reversible transport (ACALDt)
   Acetaldehyde [extracellular space] ⇌ Acetaldehyde [cytosol]
   Genes: none (spontaneous)

2. Alanine-Sodium symporter (ALAt4)
   L-Alanine [extracellular space] + Sodium [extracellular space] → L-Alanine [cytosol] + Sodium [cytosol]
   Genes: WP_072325952.1

3. Benzoate transport (diffusion) (BZt)
   Benzoate [extracellular space] ⇌ Benzoate [cytosol]
   Genes: none (spontaneous)

4. Choline transport via proton symport (CHLt2)
   Choline [extracellular space] + H+ [extracellular space] ⇌ Choline [cytosol] + H+ [cytosol]

5. CO2 transporter via diffusion (CO2t)
   CO2 [extracellular space] ⇌ CO2 [cytosol]
   Genes: none (spontaneous)

6. D lactate transport via proton symport (D_LACt2)
   H+ [extracellular space] + D-Lactate [extracellular space] ⇌ H+ [cytosol] + D-Lactate [cytosol]
   Genes: WP_072327197.1

7. Ethanolamine transport via diffusion  extracellular (ETHAt)
   Ethanolamine [extracellular space] ⇌ Ethanolamine [cytosol]

8. H2O transport via diffusion (H2Ot)
   H2O [extracellular space] ⇌ H2O [cytosol]
   Genes: none (spontaneous)

9. H2St
   Hydrogen sulfide [extracellular space] ⇌ Hydrogen sulfide [cytosol]
   Genes: none (spontaneous)

10. Potassium reversible transport  via proton symport (Kt2r)
   H+ [extracellular space] + Potassium [extracellular space] → H+ [cytosol] + Potassium [cytosol]
   Genes: WP_084661824.1

11. Lactose transport via proton symport (LCTSt)
   H+ [extracellular space] + Lactose [extracellular space] ⇌ H+ [cytosol] + Lactose [cytosol]

12. Melibiose transport in via symport (MELIBt2)
   H+ [extracellular space] + Melibiose [extracellular space] → H+ [cytosol] + Melibiose [cytosol]

13. Sodium proton antiporter  HNA is 11 (NAt3_1)
   Sodium [cytosol] + H+ [extracellular space] → H+ [cytosol] + Sodium [extracellular space]
   Genes: WP_072326984.1 or WP_072326992.1 or WP_072326993.1 or WP_072326994.1 or WP_072326995.1 or WP_072327084.1 or WP_072327085.1

14. Sodium proton antiporter (H:NA is 1.5) (NAt3_15)
   2 Sodium [cytosol] + 3 H+ [extracellular space] → 3 H+ [cytosol] + 2 Sodium [extracellular space]
   Genes: WP_072325245.1 or WP_072325459.1

15. Ammonia reversible transport (NH4t)
   Ammonium [extracellular space] ⇌ Ammonium [cytosol]
   Genes: WP_072325718.1 (can also be spontaneous)

16. O2 transport  diffusion (O2t)
   O2 [extracellular space] ⇌ O2 [cytosol]
   Genes: none (spontaneous)

17. Phosphate reversible transport via symport (PIt2r)
   H+ [extracellular space] + Phosphate [extracellular space] ⇌ H+ [cytosol] + Phosphate [cytosol]
   Genes: WP_072327230.1

18. L proline reversible transport via proton symport (PROt2r)
   H+ [extracellular space] + L-Proline [extracellular space] ⇌ H+ [cytosol] + L-Proline [cytosol]
   Genes: WP_072327127.1

19. Na+/Proline-L symporter (PROt4)
   Sodium [extracellular space] + L-Proline [extracellular space] → Sodium [cytosol] + L-Proline [cytosol]
   Genes: WP_072327127.1

20. Spermidine transport out via proton antiport (SPMDt3)
   Spermidine [cytosol] + H+ [extracellular space] → H+ [cytosol] + Spermidine [extracellular space]
   Genes: WP_072326882.1

21. Uracil transport via facilated diffusion (URAt)
   Uracil [extracellular space] ⇌ Uracil [cytosol]
   Genes: WP_072326740.1

22. Urea transport via facilitate diffusion (UREAt)
   Urea [extracellular space] ⇌ Urea [cytosol]

Genes: WP_072325952.1, WP_072327197.1, WP_084661824.1, WP_072326984.1, WP_072326992.1, WP_072326993.1, WP_072326994.1, WP_072326995.1, WP_072327084.1, WP_072327085.1, WP_072325245.1, WP_072325459.1, WP_072325718.1, WP_072327230.1, WP_072327127.1, WP_072326882.1, WP_072326740.1